Lactobacillus apinorum strain Fhon13 (Tjmoutinho/Lactobacillus): Galactose metabolism
Organism: Apilactobacillus apinorum
5 reactions and 3 genes.
The model file names no subsystems; reactions are grouped by the subsystem or pathway that their identifiers have in BiGG, VMH, KEGG or MetaCyc, so a group may be only a fragment of its pathway.

- UTP + D-Tagatose 6-phosphate <=> UDP + H+ + D-Tagatose 1,6-biphosphate in the cytosol. UTP:D-Tagatose 6-phosphate 1-phosphotransferase (EC 2.7.1.11), encoded by 1218495_._3_._peg_._542 or 1218495_._3_._peg_._994.
- CTP + D-Tagatose 6-phosphate <=> H+ + CDP + D-Tagatose 1,6-biphosphate in the cytosol. CTP:D-Tagatose 6-phosphate 1-phosphotransferase (EC 2.7.1.11), encoded by 1218495_._3_._peg_._542 or 1218495_._3_._peg_._994.
- ATP + D-Tagatose 6-phosphate <=> ADP + H+ + D-Tagatose 1,6-biphosphate in the cytosol. ATP:D-tagatose-6-phosphate 1-phosphotransferase (EC 2.7.1.11, 2.7.1.144, 2.7.1.56), encoded by 1218495_._3_._peg_._542 or 1218495_._3_._peg_._994.
- ITP + D-Tagatose 6-phosphate <=> H+ + IDP + D-Tagatose 1,6-biphosphate in the cytosol. ITP:D-Tagatose 6-phosphate 1-phosphotransferase (EC 2.7.1.11), encoded by 1218495_._3_._peg_._542 or 1218495_._3_._peg_._994.
- UDP-glucose <=> UDP-galactose in the cytosol. UDPglucose 4-epimerase (EC 5.1.3.2), encoded by 1218495_._3_._peg_._1121.